Fatty acid oxidation in Klebsiella pneumoniae KP 11
Subsystem of AGORA2 Klebsiella pneumoniae KP 11, a genome-scale metabolic model of Klebsiella pneumoniae KP 11, version 2.01. It holds 20 reactions and 31 genes.
Reactions are grouped by the subsystem they have in other AGORA2 strains.

reaction | equation | compartment | EC | gene rule | PMID
acetyl-CoA C-acyltransferase (butanoyl-CoA) (r) | Acetyl-CoA + Butanoyl-CoA <=> 3-Oxohexanoyl-CoA + CoA | cytoplasm | 2.3.1.16 | WP_020804039.1 or WP_004174951.1 or HK52_RS07820 or HK52_RS03855 or HK52_RS16520 or WP_004179834.1 or HK52_RS17875 or HK52_RS14500 or HK52_RS19030 or WP_002916052.1 or WP_004175759.1 or HK52_RS07820 or HK52_RS03855 or WP_004151578.1 or WP_004179693.1 or HK52_RS16520 or HK52_RS14500 or HK52_RS17875 | -
acetyl-CoA C-acyltransferase (hexanoyl-CoA) (r) | Acetyl-CoA + Hexanoyl-CoA (n-C6:0CoA) <=> 3-Oxooctanoyl-CoA + CoA | cytoplasm | 2.3.1.16 | WP_020804039.1 or WP_004174951.1 or HK52_RS07820 or WP_004179834.1 or HK52_RS16520 or HK52_RS03855 or HK52_RS17875 or HK52_RS14500 | -
acetyl-CoA C-acyltransferase (octanoyl-CoA) (r) | Acetyl-CoA + Octanoyl-CoA (n-C8:0CoA) <=> 3-Oxodecanoyl-CoA + CoA | cytoplasm | 2.3.1.16 | HK52_RS14500 or HK52_RS17875 or HK52_RS03855 or HK52_RS16520 or WP_004179834.1 or HK52_RS07820 or WP_004174951.1 or WP_020804039.1 | -
acetyl-CoA C-acyltransferase (decanoyl-CoA) (r) | Acetyl-CoA + Decanoyl-CoA (n-C10:0CoA) <=> 3-Oxododecanoyl-CoA + CoA | cytoplasm | 2.3.1.16 | HK52_RS16520 or HK52_RS03855 or WP_004179834.1 or HK52_RS14500 or HK52_RS17875 or WP_020804039.1 or WP_004174951.1 or HK52_RS07820 | -
acetyl-CoA C-acyltransferase (dodecanoyl-CoA) (r) | Acetyl-CoA + Dodecanoyl-CoA (n-C12:0CoA) <=> 3-Oxotetradecanoyl-CoA + CoA | cytoplasm | 2.3.1.16 | HK52_RS14500 or HK52_RS17875 or WP_004179834.1 or HK52_RS03855 or HK52_RS16520 or HK52_RS07820 or WP_004174951.1 or WP_020804039.1 | -
acetyl-CoA C-acyltransferase (tetradecanoyl-CoA) (r) | Acetyl-CoA + Tetradecanoyl-CoA (n-C14:0CoA) <=> 3-oxopalmitoyl-CoA(4-) + CoA | cytoplasm | 2.3.1.16 | WP_020804039.1 or WP_004174951.1 or HK52_RS07820 or HK52_RS03855 or HK52_RS16520 or WP_004179834.1 or HK52_RS17875 or HK52_RS14500 | -
O-Acylcarnitine acylhydrolase | H2O + O-Acylcarnitine <=> R total + L-Carnitine + H+ | cytoplasm | - | WP_004178372.1 or HK52_RS18600 or WP_002895166.1 | -
Acylcoa Hydrolase, Cis, Cis-11, 14-Eicosadienoyl Coenzyme A | cis,cis-11,14-eicosadienoyl-CoA + H2O => CoA + Cis,Cis-11,14-Eicosadienoic Acid + H+ | cytoplasm | - | WP_020804237.1 or HK52_RS14825 | -
(13Z,16Z)-Docosadi-13,16-enoyl-CoA hydrolase | (13Z,16Z)-Docosadi-13,16-enoyl-CoA + H2O <=> CoA + 13,16-Docosadienoic acid + 2 H+ | cytoplasm | - | HK52_RS14825 or WP_020804237.1 | -
fatty-acyl-ACP hydrolase | H2O + Octanoyl-ACP (n-C8:0ACP) => acyl carrier protein + H+ + octanoate (n-C8:0) | cytoplasm | 3.1.2.21 | HK52_RS14825 or WP_020804237.1 | -
Acetyl Coenzyme A Acp Transacylase | acyl carrier protein + Acetyl-CoA <=> Acetyl-ACP + CoA | cytoplasm | 2.3.1.38 | HK52_RS24980 and HK52_RS24960 | -
fatty-acyl-ACP hydrolase | Decanoyl-ACP (n-C10:0ACP) + H2O <=> acyl carrier protein + caprate + H+ | cytoplasm | - | HK52_RS14825 or WP_020804237.1 | -
Malonyl Coenzyme A-Acp Transacylase | acyl carrier protein + Malonyl-CoA <=> CoA + Malonyl-[acyl-carrier protein] | cytoplasm | 2.3.1.85 | WP_009308402.1 or HK52_RS24965 or HK52_RS21300 | -
(3S)-3-Hydroxyacyl-CoA:NAD+ oxidoreductase | (S)-3-Hydroxyacyl-CoA + NAD+ <=> 3-Oxoacyl-CoA + H+ + NADH | cytoplasm | - | HK52_RS17870 or HK52_RS14505 or HK52_RS07825 | -
(S)-3-Hydroxybutanoyl-CoA:NADP+ oxidoreductase | 3-Hydroxybutanoyl-CoA + NADP+ <=> Acetoacetyl-CoA + 2 H+ + NADPH | cytoplasm | - | WP_020804268.1 or HK52_RS14505 | -
Palmitoyl Coenzyme A Hydrolase | clupanodonyl CoA + H2O => clupanodonic acid + CoA + H+ | cytoplasm | 3.1.2.2 | HK52_RS14825 or WP_020804237.1 | -
Palmitoyl Coenzyme A Hydrolase | 11Z,14Z,17Z-Eicosatrienoyl Coenzyme A + H2O => 11,14,17-Eicosatrienoic acid + CoA + H+ | cytoplasm | 3.1.2.2 | WP_020804237.1 or HK52_RS14825 | -
Palmitoyl Coenzyme A Hydrolase | adrenyl coenzyme A + H2O => adrenic acid + CoA + H+ | cytoplasm | 3.1.2.2 | WP_020804237.1 or HK52_RS14825 | -
Palmitoyl-CoA:retinol O-acyltransferase | O2 + Palmitoyl-CoA (n-C16:0CoA) + All-trans-Retinol => Retinyl Palmitate + CoA + H2O | cytoplasm | - | WP_004149263.1 or WP_002913196.1 or HK52_RS13085 | -
(5-Glutamyl)-Peptide:Amino-Acid 5-Glutamyltransferase Arachidonic Acid Metabolism | H2O + leukotriene C4(2-) <=> L-glutamate + Leukotriene D4 | cytoplasm | 3.4.19.14 | WP_020804847.1 | -

Genes: WP_020804039.1, WP_004174951.1, HK52_RS07820, HK52_RS03855, HK52_RS16520, WP_004179834.1, HK52_RS17875, HK52_RS14500, HK52_RS19030, WP_002916052.1, WP_004175759.1, WP_004151578.1, WP_004179693.1, WP_004178372.1, HK52_RS18600, WP_002895166.1, HK52_RS24980, HK52_RS24960, WP_020804237.1, HK52_RS14825, HK52_RS17870, HK52_RS14505, HK52_RS07825, WP_020804268.1, WP_009308402.1, HK52_RS24965, HK52_RS21300, WP_004149263.1, WP_002913196.1, HK52_RS13085, WP_020804847.1